A KEGG organism pathway
Organism: Lacticaseibacillus paracasei W56 (Prokaryotes > Bacteria > Bacilli > Lacticaseibacillus)
Derived from the reference map by orthology, which does not show that the pathway is active here.

Reactions:
(Indol-3-yl)acetamide => Indole-3-acetate. (Indol-3-yl)acetamide + H2O <=> Indole-3-acetate + Ammonia (R03096, EC 3.5.1.4). Catalysed by amidase: BN194_24180.
2-Oxoadipate => Glutaryl-CoA. 2-Oxoadipate + CoA + NAD+ <=> Glutaryl-CoA + CO2 + NADH + H+ (R01933, EC 1.2.1.-). Catalysed by dihydrolipoyl dehydrogenase: pdhD (BN194_15110), bfmBC (BN194_16400).

Name of this pathway: Tryptophan metabolism - Lacticaseibacillus paracasei W56
KEGG pathway lcw00380
Class: Metabolism > Amino acid metabolism
